A KEGG organism pathway
Organism: Pantoea eucrina (Prokaryotes > Bacteria > Enterobacteria > Pantoea) (part 7 of 8)
Genes are placed on KEGG's reference pathway by orthology. The organism may not use every step.

Further reactions
CMP <=> Cytidine. CMP + H2O <=> Cytidine + Orthophosphate (R00511, EC 3.1.3.5, 3.1.3.-). Catalysed by 5'-nucleotidase: LAC65_04465; 5'/3'-nucleotidase: surE; pyrimidine 5'-nucleotidase: yjjG (LAC65_02230); 5'-nucleotidase / UDP-sugar diphosphatase: ushA.
Cytidine <=> Uridine. Cytidine + H2O <=> Uridine + Ammonia (R01878, EC 3.5.4.5). Catalysed by cytidine deaminase: cdd (LAC65_10135).
Cytidine <=> Cytosine. Cytidine + Orthophosphate <=> Cytosine + alpha-D-Ribose 1-phosphate (R02296, EC 2.4.2.2). Catalysed by purine/pyrimidine-nucleoside phosphorylase: ppnP.
CMP <=> Cytidine. ATP + Cytidine <=> ADP + CMP (R00513, EC 2.7.1.48). Catalysed by uridine kinase: udk (LAC65_10010).
CMP <=> Cytidine. UTP + Cytidine <=> UDP + CMP (R00516). Catalysed by uridine kinase: udk.
CMP <=> Cytidine. GTP + Cytidine <=> GDP + CMP (R00517, EC 2.7.1.48). Catalysed by uridine kinase: udk.
CMP <=> Cytidine. dATP + Cytidine <=> dADP + CMP (R01548). Catalysed by uridine kinase: udk.
CMP <=> Cytidine. dGTP + Cytidine <=> dGDP + CMP (R02091). Catalysed by uridine kinase: udk.
CMP <=> Cytidine. dCTP + Cytidine <=> dCDP + CMP (R02371). Catalysed by uridine kinase: udk.
CMP <=> Cytidine. dUTP + Cytidine <=> dUDP + CMP (R02372). Catalysed by uridine kinase: udk.
CDP <=> CMP. ATP + CMP <=> ADP + CDP (R00512, EC 2.7.4.25). Catalysed by CMP/dCMP kinase: cmk (LAC65_05460).
dCTP <=> dUTP. dCTP + H2O <=> dUTP + Ammonia (R02325, EC 3.5.4.13). Catalysed by dCTP deaminase: dcd (LAC65_10005).
dUDP <=> dUMP. ATP + dUMP <=> ADP + dUDP (R02098, EC 2.7.4.9). Catalysed by dTMP kinase: tmk.
dUTP <=> UTP. UTP + Formate <=> dUTP + CO2 + H2O (R11635, EC 1.1.98.6). Catalysed by ribonucleoside-triphosphate reductase (formate): nrdD.
CTP <=> dCTP. CTP + Formate <=> dCTP + CO2 + H2O (R11636, EC 1.1.98.6). Catalysed by ribonucleoside-triphosphate reductase (formate): nrdD.
D-Serine <=> Pyruvate. D-Serine <=> Pyruvate + Ammonia (R00221, EC 4.3.1.18). Catalysed by D-serine dehydratase: LAC65_17775.
L-Serine <=> Dehydroalanine. L-Serine <=> Dehydroalanine + H2O (R00590, EC 4.3.1.17). Catalysed by L-serine dehydratase: LAC65_08505, LAC65_09560.
L-Serine <=> 5,10-Methylenetetrahydromethanopterin. L-Serine + 5,6,7,8-Tetrahydromethanopterin <=> 5,10-Methylenetetrahydromethanopterin + Glycine + H2O (R09099, EC 2.1.2.1). Catalysed by glycine hydroxymethyltransferase: LAC65_09565, LAC65_11965.
D-Glycerate <=> 2-Hydroxy-3-oxopropanoate. D-Glycerate + NAD+ <=> 2-Hydroxy-3-oxopropanoate + NADH + H+ (R01745, EC 1.1.1.60). Catalysed by 2-hydroxy-3-oxopropionate reductase: garR (LAC65_12640).
D-Glycerate <=> 2-Hydroxy-3-oxopropanoate. D-Glycerate + NADP+ <=> 2-Hydroxy-3-oxopropanoate + NADPH + H+ (R01747, EC 1.1.1.60). Catalysed by 2-hydroxy-3-oxopropionate reductase: garR.
Chitobiose <=> N-Acetyl-D-glucosamine. Chitobiose + H2O <=> 2 N-Acetyl-D-glucosamine (R00022, EC 3.2.1.52). Catalysed by beta-N-acetylhexosaminidase: nagZ (LAC65_06200).
Uroporphyrinogen I <=> Coproporphyrinogen I. Uroporphyrinogen I <=> Coproporphyrinogen I + 4 CO2 (R04972, EC 4.1.1.37). Catalysed by uroporphyrinogen decarboxylase: hemE.
Heme <=> Heme O. Heme + H2O + trans,trans-Farnesyl diphosphate <=> Heme O + Diphosphate (R07411, EC 2.5.1.141). Catalysed by heme o synthase: cyoE (LAC65_03775).
Hydroxyproline <=> L-1-Pyrroline-3-hydroxy-5-carboxylate. Hydroxyproline + NAD+ <=> L-1-Pyrroline-3-hydroxy-5-carboxylate + NADH + H+ (R03291, EC 1.5.1.2). Catalysed by pyrroline-5-carboxylate reductase: proC.
Hydroxyproline <=> L-1-Pyrroline-3-hydroxy-5-carboxylate. Hydroxyproline + NADP+ <=> L-1-Pyrroline-3-hydroxy-5-carboxylate + NADPH + H+ (R03293, EC 1.5.1.2). Catalysed by pyrroline-5-carboxylate reductase: proC.
alpha-D-Ribose 1-phosphate <=> D-Ribose 5-phosphate (R01057, EC 5.4.2.2, 5.4.2.7). Catalysed by phosphoglucomutase: pgm; phosphopentomutase: deoB (LAC65_13360).
UMP <=> UTP. UTP + H2O <=> UMP + Diphosphate (R00662, EC 3.6.1.9, 3.6.1.-). Catalysed by nucleoside triphosphate diphosphatase: mazG; nucleoside triphosphate pyrophosphatase: LAC65_14275; UTP pyrophosphatase: LAC65_13820.
UMP <=> Uridine. UMP + H2O <=> Uridine + Orthophosphate (R00963, EC 3.1.3.5, 3.1.3.-). Catalysed by 5'-nucleotidase: LAC65_04465; 5'/3'-nucleotidase: surE; pyrimidine 5'-nucleotidase: yjjG; 5'-nucleotidase / UDP-sugar diphosphatase: ushA.
UMP <=> Uracil. UMP + Diphosphate <=> Uracil + 5-Phospho-alpha-D-ribose 1-diphosphate (R00966, EC 2.4.2.9). Catalysed by uracil phosphoribosyltransferase: upp (LAC65_11760).
UMP <=> Uridine. UTP + Uridine <=> UDP + UMP (R00967). Catalysed by uridine kinase: udk.
UMP <=> Uridine. GTP + Uridine <=> GDP + UMP (R00968, EC 2.7.1.48). Catalysed by uridine kinase: udk.
UMP <=> Uridine. ITP + Uridine <=> IDP + UMP (R00970). Catalysed by uridine kinase: udk.
UMP <=> Uridine. dGTP + Uridine <=> dGDP + UMP (R01880). Catalysed by uridine kinase: udk.
UMP <=> Uridine. dTTP + Uridine <=> dTDP + UMP (R02097). Catalysed by uridine kinase: udk.
UMP <=> Uridine. dCTP + Uridine <=> dCDP + UMP (R02327). Catalysed by uridine kinase: udk.
UMP <=> Uridine. dUTP + Uridine <=> dUDP + UMP (R02332). Catalysed by uridine kinase: udk.
UMP <=> Uracil. UMP + H2O <=> Uracil + D-Ribose 5-phosphate (R12955, EC 3.2.2.10). Catalysed by pyrimidine/purine-5'-nucleotide nucleosidase: ppnN.
Riboflavin <=> FMN. FMN + H2O <=> Riboflavin + Orthophosphate (R00548, EC 3.1.3.102, 3.1.3.2). Catalysed by 4-phytase / acid phosphatase: LAC65_03650; FMN hydrolase / 5-amino-6-(5-phospho-D-ribitylamino)uracil phosphatase: LAC65_04260; FMN hydrolase / 5-amino-6-(5-phospho-D-ribitylamino)uracil phosphatase: yigB.
Thiamin diphosphate <=> Thiamin monophosphate. Thiamin diphosphate + H2O <=> Thiamin monophosphate + Orthophosphate (R00615, EC 3.6.1.-). Catalysed by ribosome biogenesis GTPase / thiamine phosphate phosphatase: rsgA.
Thiamin diphosphate <=> Thiamin triphosphate. Thiamin diphosphate + ADP <=> Thiamin triphosphate + AMP (R11319, EC 2.7.4.3). Catalysed by adenylate kinase: adk.
Inositol 1-phosphate <=> myo-Inositol. Inositol 1-phosphate + H2O <=> myo-Inositol + Orthophosphate (R01185, EC 3.1.3.25). Catalysed by myo-inositol-1(or 4)-monophosphatase: LAC65_03655, suhB, LAC65_17425.
myo-Inositol <=> 2,4,6/3,5-Pentahydroxycyclohexanone. myo-Inositol + NAD+ <=> 2,4,6/3,5-Pentahydroxycyclohexanone + NADH + H+ (R01183, EC 1.1.1.18). Catalysed by myo-inositol 2-dehydrogenase / D-chiro-inositol 1-dehydrogenase: LAC65_14955, LAC65_17015, LAC65_18190.
2,4,6/3,5-Pentahydroxycyclohexanone <=> 3D-3,5/4-Trihydroxycyclohexane-1,2-dione. 2,4,6/3,5-Pentahydroxycyclohexanone <=> 3D-3,5/4-Trihydroxycyclohexane-1,2-dione + H2O (R02782, EC 4.2.1.44). Catalysed by inosose dehydratase: iolE (LAC65_14950).
3D-3,5/4-Trihydroxycyclohexane-1,2-dione <=> 5-Deoxy-D-glucuronate. 3D-3,5/4-Trihydroxycyclohexane-1,2-dione + H2O <=> 5-Deoxy-D-glucuronate (R08603, EC 3.7.1.22). Catalysed by 3D-(3,5/4)-trihydroxycyclohexane-1,2-dione acylhydrolase (decyclizing): iolD (LAC65_14960).
5-Deoxy-D-glucuronate <=> 2-Deoxy-5-keto-D-gluconic acid (R08503, EC 5.3.1.30). Catalysed by 5-deoxy-glucuronate isomerase: iolB (LAC65_14975).
Menaquinone <=> Menaquinol. Menaquinone + H+ + NADH <=> Menaquinol + NAD+ (R02964, EC 1.6.5.2). Catalysed by NAD(P)H dehydrogenase (quinone): wrbA (LAC65_05755).
2-Polyprenyl-6-methoxyphenol <=> 2-Polyprenyl-6-methoxy-1,4-benzoquinone. 2-Polyprenyl-6-methoxyphenol + Oxygen <=> 2-Polyprenyl-6-methoxy-1,4-benzoquinone + H2O (R08773, EC 1.14.13.-). Catalysed by 2-octaprenyl-6-methoxyphenol hydroxylase: ubiH.
2-Polyprenyl-6-methoxy-1,4-benzoquinone <=> 2-Polyprenyl-3-methyl-6-methoxy-1,4-benzoquinone. 2-Polyprenyl-6-methoxy-1,4-benzoquinone + S-Adenosyl-L-methionine <=> 2-Polyprenyl-3-methyl-6-methoxy-1,4-benzoquinone + S-Adenosyl-L-homocysteine (R08774). Catalysed by demethylmenaquinone methyltransferase / 2-methoxy-6-polyprenyl-1,4-benzoquinol methylase: ubiE.
2-Polyprenyl-3-methyl-6-methoxy-1,4-benzoquinone <=> 2-Polyprenyl-3-methyl-5-hydroxy-6-methoxy-1,4-benzoquinone. 2-Polyprenyl-3-methyl-6-methoxy-1,4-benzoquinone + Reduced acceptor + Oxygen <=> 2-Polyprenyl-3-methyl-5-hydroxy-6-methoxy-1,4-benzoquinone + Acceptor + H2O (R08775, EC 1.14.13.-). Catalysed by 3-demethoxyubiquinol 3-hydroxylase: ubiF.
Links Ubiquinol and Ubiquinone. 2 Ubiquinol + Oxygen + 4 H+ <=> 2 Ubiquinone + 2 H2O + 4 H+ (R11325, EC 7.1.1.7). Catalysed by cytochrome bd ubiquinol oxidase subunit I: cydA (LAC65_04640), LAC65_13255, LAC65_16795; cytochrome bd ubiquinol oxidase subunit II: cydB (LAC65_04645), cydB (LAC65_13250), LAC65_16800.
Links Ubiquinol and Ubiquinone. 2 Ubiquinol + Oxygen + 8 H+ <=> 2 Ubiquinone + 2 H2O + 8 H+ (R11335, EC 7.1.1.3). Catalysed by cytochrome o ubiquinol oxidase subunit II: cyoA (LAC65_03795); cytochrome o ubiquinol oxidase subunit I: cyoB (LAC65_03790).
L-Homocysteine <=> L-Methionine. S-Methyl-L-methionine + L-Homocysteine <=> 2 L-Methionine (R11063, EC 2.1.1.10). Catalysed by homocysteine S-methyltransferase: mmuM (LAC65_12205).
meso-2,6-Diaminoheptanedioate <=> UDP-N-acetylmuramoyl-L-alanyl-gamma-D-glutamyl-meso-2,6-diaminopimelate. ATP + UDP-N-acetylmuramoyl-L-alanyl-D-glutamate + meso-2,6-Diaminoheptanedioate <=> ADP + Orthophosphate + UDP-N-acetylmuramoyl-L-alanyl-gamma-D-glutamyl-meso-2,6-diaminopimelate (R02788, EC 6.3.2.13). Catalysed by UDP-N-acetylmuramoyl-L-alanyl-D-glutamate--2,6-diaminopimelate ligase: murE (LAC65_02560).
UDP-N-acetylmuramoyl-L-alanyl-gamma-D-glutamyl-meso-2,6-diaminopimelate <=> UDP-N-acetylmuramoyl-L-alanyl-D-glutamyl-6-carboxy-L-lysyl-D-alanyl-D-alanine. ATP + UDP-N-acetylmuramoyl-L-alanyl-gamma-D-glutamyl-meso-2,6-diaminopimelate + D-Alanyl-D-alanine <=> ADP + Orthophosphate + UDP-N-acetylmuramoyl-L-alanyl-D-glutamyl-6-carboxy-L-lysyl-D-alanyl-D-alanine (R04617, EC 6.3.2.10). Catalysed by UDP-N-acetylmuramoyl-tripeptide--D-alanyl-D-alanine ligase: murF (LAC65_02565).
UDP-N-acetylmuramoyl-L-alanyl-D-glutamyl-6-carboxy-L-lysyl-D-alanyl-D-alanine <=> Undecaprenyl-diphospho-N-acetylmuramoyl-L-alanyl-D-glutamyl-meso-2,6-diaminopimeloyl-D-alanyl-D-alanine. UDP-N-acetylmuramoyl-L-alanyl-D-glutamyl-6-carboxy-L-lysyl-D-alanyl-D-alanine + di-trans,poly-cis-Undecaprenyl phosphate <=> UMP + Undecaprenyl-diphospho-N-acetylmuramoyl-L-alanyl-D-glutamyl-meso-2,6-diaminopimeloyl-D-alanyl-D-alanine (R05630, EC 2.7.8.13). Catalysed by phospho-N-acetylmuramoyl-pentapeptide-transferase: mraY (LAC65_02570).
Undecaprenyl-diphospho-N-acetylmuramoyl-L-alanyl-D-glutamyl-meso-2,6-diaminopimeloyl-D-alanyl-D-alanine <=> Undecaprenyl-diphospho-N-acetylmuramoyl-(N-acetylglucosamine)-L-alanyl-D-glutamyl-meso-2,6-diaminopimeloyl-D-alanyl-D-alanine. Undecaprenyl-diphospho-N-acetylmuramoyl-L-alanyl-D-glutamyl-meso-2,6-diaminopimeloyl-D-alanyl-D-alanine + UDP-N-acetyl-alpha-D-glucosamine <=> Undecaprenyl-diphospho-N-acetylmuramoyl-(N-acetylglucosamine)-L-alanyl-D-glutamyl-meso-2,6-diaminopimeloyl-D-alanyl-D-alanine + UDP (R05032, EC 2.4.1.227). Catalysed by UDP-N-acetylglucosamine--N-acetylmuramyl-(pentapeptide) pyrophosphoryl-undecaprenol N-acetylglucosamine transferase: murG (LAC65_02585).
UDP-glucose <=> D-Glucose 1-phosphate. UDP-glucose + H2O <=> UMP + D-Glucose 1-phosphate (R00287, EC 3.6.1.9). Catalysed by nucleoside triphosphate diphosphatase: mazG.
Sucrose <=> D-Glucose + D-Fructose. Sucrose + H2O <=> D-Fructose + D-Glucose (R00801, EC 3.2.1.26). Catalysed by beta-fructofuranosidase: LAC65_16485.
alpha,alpha-Trehalose <=> D-Glucose. alpha,alpha-Trehalose + H2O <=> 2 D-Glucose (R00010, EC 3.2.1.28). Catalysed by alpha,alpha-trehalase: treA (LAC65_06380), treF (LAC65_13260).
UDP-glucose <=> alpha,alpha'-Trehalose 6-phosphate. UDP-glucose + alpha-D-Glucose 6-phosphate <=> UDP + alpha,alpha'-Trehalose 6-phosphate (R02737, EC 2.4.1.15). Catalysed by trehalose 6-phosphate synthase: otsA (LAC65_06545).
alpha,alpha'-Trehalose 6-phosphate <=> alpha,alpha-Trehalose. alpha,alpha'-Trehalose 6-phosphate + H2O <=> alpha,alpha-Trehalose + Orthophosphate (R02778, EC 3.1.3.12). Catalysed by trehalose 6-phosphate phosphatase: otsB (LAC65_06540).
UDP-glucose <=> Cellulose. UDP-glucose + Cellulose <=> UDP + Cellulose (R02889, EC 2.4.1.12). Catalysed by cellulose synthase (UDP-forming): bcsA (LAC65_00290).
Cellobiose <=> D-Glucose. Cellobiose + H2O <=> 2 D-Glucose (R00306, EC 3.2.1.21). Catalysed by beta-glucosidase: bglX.
Cellodextrin <=> Cellobiose. Cellodextrin + (n-2) H2O <=> (n-2) D-Glucose + Cellobiose (R02887, EC 3.2.1.21). Catalysed by beta-glucosidase: bglX.
beta-D-Glucoside <=> D-Glucose. beta-D-Glucoside + H2O <=> D-Glucose + ROH (R03527, EC 3.2.1.21). Catalysed by beta-glucosidase: bglX.
D-Glucarate <=> 5-Dehydro-4-deoxy-D-glucarate. D-Glucarate <=> 5-Dehydro-4-deoxy-D-glucarate + H2O (R02752, EC 4.2.1.40). Catalysed by glucarate dehydratase: gudD (LAC65_12650).
5-Dehydro-4-deoxy-D-glucarate <=> 2-Hydroxy-3-oxopropanoate. 5-Dehydro-4-deoxy-D-glucarate <=> Pyruvate + 2-Hydroxy-3-oxopropanoate (R02754, EC 4.1.2.20). Catalysed by 2-dehydro-3-deoxyglucarate aldolase: garL.
D-Glucarate <=> 2-Dehydro-3-deoxy-D-glucarate. D-Glucarate <=> 2-Dehydro-3-deoxy-D-glucarate + H2O (R08056, EC 4.2.1.40). Catalysed by glucarate dehydratase: gudD.
3-Dehydro-L-gulonate <=> 3-Dehydro-L-gulonate 6-phosphate. 3-Dehydro-L-gulonate + ATP <=> 3-Dehydro-L-gulonate 6-phosphate + ADP (R07127, EC 2.7.1.53). Catalysed by L-xylulokinase: LAC65_07540.
L-Xylulose <=> L-Xylulose 5-phosphate. ATP + L-Xylulose <=> ADP + L-Xylulose 5-phosphate (R01901, EC 2.7.1.53). Catalysed by L-xylulokinase: LAC65_07540.
L-Arabinono-1,4-lactone <=> L-Arabinonate. L-Arabinono-1,4-lactone + H2O <=> L-Arabinonate (R02526, EC 3.1.1.15). Catalysed by L-arabinonolactonase: LAC65_16635.
L-Arabinose <=> L-Ribulose (R01761, EC 5.3.1.4). Catalysed by L-arabinose isomerase: araA (LAC65_07100).
O-Succinyl-L-homoserine <=> 2-Oxobutanoate. O-Succinyl-L-homoserine + H2O <=> 2-Oxobutanoate + Succinate + Ammonia (R00999, EC 2.5.1.48). Catalysed by cystathionine gamma-synthase: metB.
O-Succinyl-L-homoserine <=> L-Homocysteine. O-Succinyl-L-homoserine + Hydrogen sulfide <=> L-Homocysteine + Succinate (R01288, EC 2.5.1.48). Catalysed by cystathionine gamma-synthase: metB.
Indolepyruvate <=> Indole-3-acetaldehyde. Indolepyruvate <=> Indole-3-acetaldehyde + CO2 (R01974, EC 4.1.1.74). Catalysed by indolepyruvate decarboxylase: LAC65_11385.
3-Hydroxyanthranilate <=> Cinnavalininate. 2 3-Hydroxyanthranilate + 4 Oxygen <=> Cinnavalininate + 2 Superoxide + 2 Hydrogen peroxide + 2 H+ (R02670, EC 1.11.1.21, 1.11.1.6). Catalysed by catalase: LAC65_07330; catalase-peroxidase: katG.
Nicotinate D-ribonucleotide <=> Nicotinate. Nicotinate D-ribonucleotide + Diphosphate + ADP + Orthophosphate <=> Nicotinate + 5-Phospho-alpha-D-ribose 1-diphosphate + ATP + H2O + H+ (R01724, EC 6.3.4.21). Catalysed by nicotinate phosphoribosyltransferase: pncB (LAC65_05555).
Nicotinate <=> Nicotinamide. Nicotinamide + H2O <=> Nicotinate + Ammonia (R01268, EC 3.5.1.19). Catalysed by nicotinamidase/pyrazinamidase: pncA (LAC65_08340).
Nicotinate D-ribonucleotide <=> Deamino-NAD+. Deamino-NAD+ + H2O <=> AMP + Nicotinate D-ribonucleotide (R03004, EC 3.6.1.22, 3.6.1.9). Catalysed by NAD+ diphosphatase: nudC (LAC65_00805); nucleoside triphosphate diphosphatase: mazG.
Nicotinate D-ribonucleotide <=> Nicotinate D-ribonucleoside. Nicotinate D-ribonucleotide + H2O <=> Nicotinate D-ribonucleoside + Orthophosphate (R03346, EC 3.1.3.5). Catalysed by 5'-nucleotidase: LAC65_04465; 5'/3'-nucleotidase: surE; 5'-nucleotidase / UDP-sugar diphosphatase: ushA.
Nicotinate D-ribonucleoside <=> Nicotinate. Nicotinate D-ribonucleoside + Orthophosphate <=> Nicotinate + alpha-D-Ribose 1-phosphate + H+ (R02295, EC 2.4.2.1). Catalysed by purine-nucleoside phosphorylase: deoD.
NAD+ <=> NADP+. ATP + NAD+ <=> ADP + NADP+ (R00104, EC 2.7.1.23). Catalysed by NAD+ kinase: nadK (LAC65_12105).
NAD+ <=> NADP+. NADPH + NAD+ <=> NADP+ + NADH (R00112, EC 1.6.1.1). Catalysed by NAD(P) transhydrogenase: sthA (LAC65_15360).
NAD+ <=> Nicotinamide. NAD+ + Histone N6-acetyl-L-lysine + H2O <=> Nicotinamide + Histone-L-lysine + O-Acetyl-ADP-ribose + H+ (R10633, EC 2.3.1.286). Catalysed by NAD-dependent protein deacetylase/lipoamidase: cobB (LAC65_06235).
NAD+ <=> Nicotinamide. NAD+ + Protein N6-acetyl-L-lysine + H2O <=> Nicotinamide + Protein lysine + O-Acetyl-ADP-ribose + H+ (R10634, EC 2.3.1.286). Catalysed by NAD-dependent protein deacetylase/lipoamidase: cobB.
dGDP <=> dGTP. dGTP + Pyruvate <=> dGDP + Phosphoenolpyruvate (R01858, EC 2.7.1.40). Catalysed by pyruvate kinase: pykF, pyk.
dGDP <=> dGMP. ATP + dGMP <=> ADP + dGDP (R02090, EC 2.7.4.8). Catalysed by guanylate kinase: gmk.
dCDP <=> dCMP. ATP + dCMP <=> ADP + dCDP (R01665, EC 2.7.4.25). Catalysed by CMP/dCMP kinase: cmk.
2-(alpha-D-Mannosyl)-3-phosphoglycerate <=> 2-O-(alpha-D-Mannosyl)-D-glycerate. 2-(alpha-D-Mannosyl)-3-phosphoglycerate + H2O <=> 2-O-(alpha-D-Mannosyl)-D-glycerate + Orthophosphate (R05790, EC 3.1.3.70). Catalysed by mannosyl-3-phosphoglycerate phosphatase: LAC65_09445.
L-Alanine <=> D-Alanine (R00401, EC 5.1.1.1). Catalysed by alanine racemase: dadX (LAC65_08405).
Formate <=> CO2. Formate + NAD+ <=> H+ + CO2 + NADH (R00519, EC 1.17.1.9). Catalysed by formate dehydrogenase major subunit: fdhF (LAC65_16785).
Indole <=> L-Tryptophan. L-Serine + Indole <=> L-Tryptophan + H2O (R00674, EC 4.2.1.20). Catalysed by tryptophan synthase alpha chain: trpA; tryptophan synthase beta chain: trpB.
3-Dehydroshikimate <=> Shikimate. Shikimate + PQQ <=> 3-Dehydroshikimate + PQQH2 (R02415, EC 1.1.5.8). Catalysed by quinate dehydrogenase (quinone): LAC65_11855.
Pyridoxal phosphate <=> Pyridoxamine phosphate. Pyridoxamine phosphate + H2O + Oxygen <=> Pyridoxal phosphate + Ammonia + Hydrogen peroxide (R00277, EC 1.4.3.5). Catalysed by pyridoxamine 5'-phosphate oxidase: pdxH, LAC65_18085.
Pyridoxamine phosphate <=> Pyridoxamine. ATP + Pyridoxamine <=> ADP + Pyridoxamine phosphate (R02493, EC 2.7.1.35). Catalysed by pyridoxine kinase: pdxY.
D-Glucono-1,5-lactone <=> beta-D-Glucose. beta-D-Glucose + NAD+ <=> D-Glucono-1,5-lactone + NADH + H+ (R01520, EC 1.1.1.47). Catalysed by glucose 1-dehydrogenase: LAC65_16195.
D-Glucono-1,5-lactone <=> beta-D-Glucose. beta-D-Glucose + NADP+ <=> D-Glucono-1,5-lactone + NADPH + H+ (R01521, EC 1.1.1.47). Catalysed by glucose 1-dehydrogenase: LAC65_16195.
D-Glucono-1,5-lactone <=> D-Glucose. D-Glucose + Ubiquinone <=> D-Glucono-1,5-lactone + Ubiquinol (R06620, EC 1.1.5.2). Catalysed by quinoprotein glucose dehydrogenase: LAC65_01405, LAC65_07325, LAC65_16370.
D-Gluconic acid <=> 6-Phospho-D-gluconate. ATP + D-Gluconic acid <=> ADP + 6-Phospho-D-gluconate (R01737, EC 2.7.1.12). Catalysed by gluconokinase: gntK (LAC65_01095).
Thiamine <=> Thiamin monophosphate. ATP + Thiamine <=> ADP + Thiamin monophosphate (R02134, EC 2.7.1.89). Catalysed by thiamine kinase: thiK (LAC65_06195).
Thymine <=> Thymidine. Thymidine + Orthophosphate <=> Thymine + 2-Deoxy-D-ribose 1-phosphate (R01570, EC 2.4.2.2, 2.4.2.4). Catalysed by thymidine phosphorylase: deoA (LAC65_13365); purine/pyrimidine-nucleoside phosphorylase: ppnP.
Thymidine <=> dTMP. ATP + Thymidine <=> ADP + dTMP (R01567, EC 2.7.1.21). Catalysed by thymidine kinase: tdk (LAC65_08255).
dTTP <=> dTMP. dTTP + H2O <=> dTMP + Diphosphate (R11323, EC 3.6.1.9, 3.6.1.-). Catalysed by nucleoside triphosphate diphosphatase: mazG; nucleoside triphosphate pyrophosphatase: LAC65_14275.
dTMP <=> Thymine. dTMP + H2O <=> Thymine + 2-Deoxy-D-ribose 1-phosphate (R12956, EC 3.2.2.10). Catalysed by pyrimidine/purine-5'-nucleotide nucleosidase: ppnN.
Thymidine <=> dTMP. dTMP + H2O <=> Thymidine + Orthophosphate (R01569, EC 3.1.3.5, 3.1.3.89, 3.1.3.-). Catalysed by 5'-nucleotidase: LAC65_04465; 5'/3'-nucleotidase: surE; 5'-deoxynucleotidase: yfbR; pyrimidine 5'-nucleotidase: yjjG; 5'-nucleotidase / UDP-sugar diphosphatase: ushA.
7,8-Diaminononanoate <=> 8-Amino-7-(carboxyamino)nonanoate. 7,8-Diaminononanoate + CO2 <=> 8-Amino-7-(carboxyamino)nonanoate (R12933, EC 6.3.3.3). Catalysed by dethiobiotin synthetase: bioD.
3-Hydroxypimeloyl-CoA <=> 3-Oxopimeloyl-CoA. 3-Hydroxypimeloyl-CoA + NAD+ <=> 3-Oxopimeloyl-CoA + NADH + H+ (R05305, EC 1.1.1.35). Catalysed by 3-hydroxyacyl-CoA dehydrogenase / enoyl-CoA hydratase / 3-hydroxybutyryl-CoA epimerase: fadJ; 3-hydroxyacyl-CoA dehydrogenase / enoyl-CoA hydratase / 3-hydroxybutyryl-CoA epimerase / enoyl-CoA isomerase: fadB.
3-Oxopimeloyl-CoA <=> Glutaryl-CoA. 3-Oxopimeloyl-CoA + CoA <=> Glutaryl-CoA + Acetyl-CoA (R05586, EC 2.3.1.16). Catalysed by acetyl-CoA acyltransferase: fadA, fadI.
Biotin <=> Biotinyl-5'-AMP. ATP + Biotin <=> Diphosphate + Biotinyl-5'-AMP (R01074, EC 6.3.4.15). Catalysed by BirA family transcriptional regulator, biotin operon repressor / biotin---[acetyl-CoA-carboxylase] ligase: birA (LAC65_00705).
Biotinyl-5'-AMP <=> Holo-[carboxylase]. Biotinyl-5'-AMP + Apo-[carboxylase] <=> AMP + Holo-[carboxylase] (R05145, EC 6.3.4.15). Catalysed by BirA family transcriptional regulator, biotin operon repressor / biotin---[acetyl-CoA-carboxylase] ligase: birA.
(S)-Allantoin <=> (R)(-)-Allantoin (R03925, EC 5.1.99.3). Catalysed by allantoin racemase: hpxA (LAC65_03120).
Allantoate <=> (S)-Ureidoglycine. Allantoate + H2O <=> (S)-Ureidoglycine + Ammonia + CO2 (R02423, EC 3.5.3.9). Catalysed by allantoate deiminase: hpxK (LAC65_03180).
HCO3- <=> CO2. HCO3- + H+ <=> CO2 + H2O (R10092, EC 4.2.1.1). Catalysed by carbonic anhydrase: LAC65_05195.
(S)-Ureidoglycine <=> Glycine. (S)-Ureidoglycine + Glyoxylate <=> Glycine + Oxalureate (R10908, EC 2.6.1.112). Catalysed by (S)-ureidoglycine---glyoxylate transaminase: LAC65_03175.
Starch <=> Dextrin. Starch <=> Dextrin + Maltose (R02112, EC 3.2.1.1). Catalysed by alpha-amylase: amyA (LAC65_16235).
Maltodextrin <=> Maltose. Maltodextrin + H2O <=> Maltose (R11262, EC 3.2.1.1). Catalysed by alpha-amylase: amyA.
Maltose <=> D-Glucose. Amylose + n D-Glucose <=> n Maltose (R05196, EC 2.4.1.25). Catalysed by 4-alpha-glucanotransferase: malQ.
Tetrahydrobiopterin <=> 7,8-Dihydrobiopterin. Tetrahydrobiopterin + NADP+ <=> 7,8-Dihydrobiopterin + NADPH + H+ (R11765, EC 1.5.1.3). Catalysed by dihydrofolate reductase: folA.
O-Acetyl-L-serine <=> S-Sulfo-L-cysteine. O-Acetyl-L-serine + Thiosulfate <=> S-Sulfo-L-cysteine + Acetate (R03132, EC 2.5.1.144). Catalysed by S-sulfo-L-cysteine synthase (O-acetyl-L-serine-dependent): cysM (LAC65_11530).
Naringenin <=> Naringenin 7-O-beta-D-glucoside. Naringenin 7-O-beta-D-glucoside + H2O <=> Naringenin + beta-D-Glucose (R13081, EC 3.2.1.21). Catalysed by beta-glucosidase: bglX.
L-2,4-Diaminobutanoate <=> 1,3-Diaminopropane. L-2,4-Diaminobutanoate <=> 1,3-Diaminopropane + CO2 (R07650, EC 4.1.1.86). Catalysed by L-2,4-diaminobutyrate decarboxylase: LAC65_16960.
(S)-4-Hydroxymandelonitrile <=> Dhurrin. Dhurrin + H2O <=> (S)-4-Hydroxymandelonitrile + beta-D-Glucose (R10035, EC 3.2.1.21). Catalysed by beta-glucosidase: bglX.
Reduced FMN <=> FMN. Reduced FMN + NADP+ <=> FMN + NADPH + H+ (R05706, EC 1.5.1.38, 1.5.1.39). Catalysed by FMN reductase: ssuE; FMN reductase [NAD(P)H]: LAC65_07360.
Reduced FMN <=> Prenylated FMNH2. Dimethylallyl phosphate + Reduced FMN <=> Prenylated FMNH2 + Orthophosphate (R11225, EC 2.5.1.129). Catalysed by flavin prenyltransferase: LAC65_10640.
L-Ribulose 5-phosphate <=> L-Ribulose. ATP + L-Ribulose <=> ADP + L-Ribulose 5-phosphate (R02439, EC 2.7.1.16). Catalysed by L-ribulokinase: LAC65_07105.
Formaldehyde <=> Formate. Formaldehyde + NAD+ + H2O <=> Formate + NADH + H+ (R00604, EC 1.2.1.46). Catalysed by glutathione-independent formaldehyde dehydrogenase: LAC65_16655.
S-(Hydroxymethyl)glutathione <=> S-Formylglutathione. S-(Hydroxymethyl)glutathione + NAD+ <=> S-Formylglutathione + NADH + H+ (R06983, EC 1.1.1.284). Catalysed by S-(hydroxymethyl)glutathione dehydrogenase / alcohol dehydrogenase: LAC65_10195.
S-Formylglutathione <=> Formate. S-Formylglutathione + H2O <=> Formate + Glutathione (R00527, EC 3.1.2.12). Catalysed by S-formylglutathione hydrolase: fghA (LAC65_10200).
Molybdoenzyme molybdenum cofactor <=> Guanylyl molybdenum cofactor. Molybdoenzyme molybdenum cofactor + GTP <=> Guanylyl molybdenum cofactor + Diphosphate (R11581, EC 2.7.7.77). Catalysed by molybdenum cofactor guanylyltransferase: mobA (LAC65_15860).
Molybdoenzyme molybdenum cofactor <=> Cytidylyl molybdenum cofactor. Molybdoenzyme molybdenum cofactor + CTP <=> Cytidylyl molybdenum cofactor + Diphosphate (R11582, EC 2.7.7.76). Catalysed by molybdenum cofactor cytidylyltransferase: LAC65_17900.
Ureidoacrylate <=> Aminoacrylate. Ureidoacrylate + H2O <=> Aminoacrylate + Carbamate (R09980, EC 3.5.1.110). Catalysed by ureidoacrylate peracid hydrolase: rutB.
5-Oxoproline <=> L-Glutamate. ATP + 5-Oxoproline + 2 H2O <=> ADP + Orthophosphate + L-Glutamate (R00251, EC 3.5.2.9). Catalysed by 5-oxoprolinase (ATP-hydrolysing) subunit A: pxpA (LAC65_04565); 5-oxoprolinase (ATP-hydrolysing) subunit B: pxpB (LAC65_04555); 5-oxoprolinase (ATP-hydrolysing) subunit C: LAC65_04560.
Propanoate <=> Propanoyl-CoA. ATP + Propanoate + CoA <=> AMP + Diphosphate + Propanoyl-CoA (R00925, EC 6.2.1.1). Catalysed by acetyl-CoA synthetase: acs.
Propanoate <=> Propanoyl phosphate. ATP + Propanoate <=> ADP + Propanoyl phosphate (R01353, EC 2.7.2.1). Catalysed by acetate kinase: ackA.
D-Tagatose 6-phosphate <=> D-Tagatose 1,6-bisphosphate. D-Tagatose 6-phosphate + ATP <=> D-Tagatose 1,6-bisphosphate + ADP (R03236, EC 2.7.1.11). Catalysed by 6-phosphofructokinase 1: pfkA.
D-Tagatose 6-phosphate <=> D-Tagatose 1,6-bisphosphate. CTP + D-Tagatose 6-phosphate <=> CDP + D-Tagatose 1,6-bisphosphate (R03237, EC 2.7.1.11). Catalysed by 6-phosphofructokinase 1: pfkA.
D-Tagatose 6-phosphate <=> D-Tagatose 1,6-bisphosphate. UTP + D-Tagatose 6-phosphate <=> UDP + D-Tagatose 1,6-bisphosphate (R03238, EC 2.7.1.11). Catalysed by 6-phosphofructokinase 1: pfkA.
D-Tagatose 6-phosphate <=> D-Tagatose 1,6-bisphosphate. ITP + D-Tagatose 6-phosphate <=> IDP + D-Tagatose 1,6-bisphosphate (R03239, EC 2.7.1.11). Catalysed by 6-phosphofructokinase 1: pfkA.
myo-Inositol 4-phosphate <=> myo-Inositol. myo-Inositol 4-phosphate + H2O <=> myo-Inositol + Orthophosphate (R01186, EC 3.1.3.25). Catalysed by myo-inositol-1(or 4)-monophosphatase: LAC65_03655, suhB, LAC65_17425.
Putrescine <=> N-Acetylputrescine. Acetyl-CoA + Putrescine <=> CoA + N-Acetylputrescine (R01154, EC 2.3.1.57). Catalysed by diamine N-acetyltransferase: speG (LAC65_12195).
3,4-Dihydroxymandelaldehyde <=> 3,4-Dihydroxyphenylethyleneglycol. 3,4-Dihydroxyphenylethyleneglycol + NAD+ <=> 3,4-Dihydroxymandelaldehyde + NADH + H+ (R04880, EC 1.1.1.1). Catalysed by S-(hydroxymethyl)glutathione dehydrogenase / alcohol dehydrogenase: LAC65_10195; acetaldehyde dehydrogenase / alcohol dehydrogenase: adhE.
L-Glutamate 5-semialdehyde <=> L-Glutamate. L-Glutamate 5-semialdehyde + NAD+ + H2O <=> L-Glutamate + NADH + H+ (R00245, EC 1.2.1.88). Catalysed by RHH-type transcriptional regulator, proline utilization regulon repressor / proline dehydrogenase / delta 1-pyrroline-5-carboxylate dehydrogenase: putA.
3'-Phosphoadenylyl sulfate <=> Adenylyl sulfate. 3'-Phosphoadenylyl sulfate + H2O <=> Adenylyl sulfate + Orthophosphate (R00508, EC 3.1.3.7). Catalysed by 3'(2'), 5'-bisphosphate nucleotidase: cysQ (LAC65_14040).
D-Galactose <=> D-Tagatose (R13545, EC 5.3.1.4). Catalysed by L-arabinose isomerase: araA.
UDP-L-arabinose <=> UDP-L-arabinofuranose (R09009, EC 5.4.99.9). Catalysed by UDP-galactopyranose mutase: LAC65_16825.
Lactose <=> alpha-D-Glucose + D-Galactose. Lactose + H2O <=> alpha-D-Glucose + D-Galactose (R01678, EC 3.2.1.23). Catalysed by beta-galactosidase: LAC65_03545.
Raffinose <=> Melibiose. Raffinose + H2O <=> Melibiose + D-Fructose (R02410, EC 3.2.1.26). Catalysed by beta-fructofuranosidase: LAC65_16485.
Stachyose <=> D-Gal alpha 1->6D-Gal alpha 1->6D-Glucose. Stachyose + H2O <=> D-Gal alpha 1->6D-Gal alpha 1->6D-Glucose + D-Fructose (R03635, EC 3.2.1.26). Catalysed by beta-fructofuranosidase: LAC65_16485.
sn-Glycerol 3-phosphate <=> Glycerone phosphate. sn-Glycerol 3-phosphate + NAD+ <=> Glycerone phosphate + NADH + H+ (R00842, EC 1.1.1.94). Catalysed by glycerol-3-phosphate dehydrogenase (NAD(P)+): gpsA (LAC65_15535).
sn-Glycerol 3-phosphate <=> Glycerone phosphate. sn-Glycerol 3-phosphate + NADP+ <=> Glycerone phosphate + NADPH + H+ (R00844, EC 1.1.1.94). Catalysed by glycerol-3-phosphate dehydrogenase (NAD(P)+): gpsA.
sn-Glycerol 3-phosphate <=> Glycerol. ATP + Glycerol <=> ADP + sn-Glycerol 3-phosphate (R00847, EC 2.7.1.30). Catalysed by glycerol kinase: glpK (LAC65_15460).
sn-Glycerol 3-phosphate <=> Glycerone phosphate. sn-Glycerol 3-phosphate + FAD <=> Glycerone phosphate + FADH2 (R00848, EC 1.1.5.3). Catalysed by glycerol-3-phosphate dehydrogenase: LAC65_07530, glpD (LAC65_14945).
sn-Glycerol 3-phosphate <=> 1-Acyl-sn-glycerol 3-phosphate. Acyl phosphate + sn-Glycerol 3-phosphate <=> 1-Acyl-sn-glycerol 3-phosphate + Orthophosphate (R12241, EC 2.3.1.275). Catalysed by acyl phosphate:glycerol-3-phosphate acyltransferase: plsY (LAC65_13610).
1-Organyl-2-lyso-sn-glycero-3-phosphocholine <=> 1-Radyl-2-acyl-sn-glycero-3-phosphocholine. 1-Radyl-2-acyl-sn-glycero-3-phosphocholine + H2O <=> 1-Organyl-2-lyso-sn-glycero-3-phosphocholine + Carboxylate (R07387, EC 3.1.1.4). Catalysed by phospholipase A1/A2: pldA.

The pathway described above: Metabolic pathways - Pantoea eucrina
KEGG pathway per01100
